Glycerophospholipid metabolism in an organism or community that the file does not name
Subsystem of B2M17 (sirno/niche_expansion_data), a genome-scale metabolic model of an organism or community that the file does not name. It holds 125 reactions and 15 genes.
The model file names no subsystems; reactions are grouped by the subsystem or pathway that their identifiers have in BiGG, VMH, KEGG or MetaCyc, so a group may be only a fragment of its pathway.

- 2-Acyl-sn-glycero-3-phosphoglycerol (n-C14:1) + ATP + Tetradecenoate (n-C14:1) → AMP + Phosphatidylglycerol (ditetradec-7-enoyl, n-C14:1) + Diphosphate in the cytosol. 2-acyl-glycerophospho-glycerol acyltransferase (n-C14:1), no gene assigned.
- Dodecanoyl-ACP (n-C12:0ACP) + H+ + Phosphate → Acyl carrier protein + Dodecanoly-phosphate (n-C12:0) in the cytosol. Acyl-(acyl carrier protein):phosphate acyltransferase (C12:0), encoded by SEED_fig_6666666_304719_peg_532.
- Dodecanoly-phosphate (n-C12:0) + Glycerol 3-phosphate → 1-dodecanoyl-sn-glycerol 3-phosphate + H+ + Phosphate in the cytosol. Acyl-phosphate:glycerol-3-phosphate acyltransferase (C12:0), no gene assigned.
- 1-dodecanoyl-sn-glycerol 3-phosphate + Dodecanoyl-ACP (n-C12:0ACP) → Acyl carrier protein + 1,2-didodecanoyl-sn-glycerol 3-phosphate in the cytosol. 1-tetradecanoyl-sn-glycerol 3-phosphate O-acyltransferase (n-C12:0) (EC 2.3.1.51), encoded by SEED_fig_6666666_304719_peg_1551 or SEED_fig_6666666_304719_peg_1874 or SEED_fig_6666666_304719_peg_2555.
- CTP + H+ + 1,2-didodecanoyl-sn-glycerol 3-phosphate → CDP-1,2-didodecanoylglycerol + Diphosphate in the cytosol. CDP-diacylglycerol synthetase (n-C12:0) (EC 2.7.7.41), encoded by SEED_fig_6666666_304719_peg_3337.
- CDP-1,2-didodecanoylglycerol + Glycerol 3-phosphate → CMP + H+ + Phosphatidylglycerophosphate (didodecanoyl, n-C12:0) in the cytosol. Phosphatidylglycerol synthase (n-C12:0) (EC 2.7.8.5), no gene assigned.
- H2O + Phosphatidylglycerophosphate (didodecanoyl, n-C12:0) → Phosphatidylglycerol (didodecanoyl, n-C12:0) + Phosphate in the cytosol. Phosphatidylglycerol phosphate phosphatase (n-C14:0) (EC 3.1.3.27), no gene assigned.
- CDP-1,2-didodecanoylglycerol + L-Serine → CMP + H+ + Phosphatidylserine (didodecanoyl, n-C12:0) in the cytosol. Phosphatidylserine syntase (n-C12:0) (EC 2.7.8.8), encoded by SEED_fig_6666666_304719_peg_2717.
- H+ + Phosphatidylserine (didodecanoyl, n-C12:0) → CO2 + Phosphatidylethanolamine (didodecanoyl, n-C12:0) in the cytosol. Phosphatidylserine decarboxylase (n-C12:0) (EC 4.1.1.65), encoded by SEED_fig_6666666_304719_peg_214.
- H+ + Myristoyl-ACP (n-C14:0ACP) + Phosphate → Acyl carrier protein + Tetradecanoyl-phosphate (n-C14:0) in the cytosol. Acyl-(acyl carrier protein):phosphate acyltransferase (C14:0), encoded by SEED_fig_6666666_304719_peg_532.
- Glycerol 3-phosphate + Tetradecanoyl-phosphate (n-C14:0) → 1-tetradecanoyl-sn-glycerol 3-phosphate + H+ + Phosphate in the cytosol. Acyl-phosphate:glycerol-3-phosphate acyltransferase (C14:0), no gene assigned.
- 1-tetradecanoyl-sn-glycerol 3-phosphate + Myristoyl-ACP (n-C14:0ACP) → Acyl carrier protein + 1,2-ditetradecanoyl-sn-glycerol 3-phosphate in the cytosol. 1-tetradecanoyl-sn-glycerol 3-phosphate O-acyltransferase (n-C14:0) (EC 2.3.1.51), encoded by SEED_fig_6666666_304719_peg_1551 or SEED_fig_6666666_304719_peg_1874 or SEED_fig_6666666_304719_peg_2555.
- CTP + H+ + 1,2-ditetradecanoyl-sn-glycerol 3-phosphate → CDP-1,2-ditetradecanoylglycerol + Diphosphate in the cytosol. CDP-diacylglycerol synthetase (n-C14:0) (EC 2.7.7.41), encoded by SEED_fig_6666666_304719_peg_3337.
- CDP-1,2-ditetradecanoylglycerol + Glycerol 3-phosphate → CMP + H+ + Phosphatidylglycerophosphate (ditetradecanoyl, n-C14:0) in the cytosol. Phosphatidylglycerol synthase (n-C14:0), no gene assigned.
- H2O + Phosphatidylglycerophosphate (ditetradecanoyl, n-C14:0) → Phosphatidylglycerol (ditetradecanoyl, n-C14:0) + Phosphate in the cytosol. Phosphatidylglycerol phosphate phosphatase (n-C14:0), no gene assigned.
- CDP-1,2-ditetradecanoylglycerol + L-Serine → CMP + H+ + Phosphatidylserine (ditetradecanoyl, n-C14:0) in the cytosol. Phosphatidylserine syntase (n-C14:0), encoded by SEED_fig_6666666_304719_peg_2717.
- H+ + Phosphatidylserine (ditetradecanoyl, n-C14:0) → CO2 + Phosphatidylethanolamine (ditetradecanoyl, n-C14:0) in the cytosol. Phosphatidylserine decarboxylase (n-C14:0), encoded by SEED_fig_6666666_304719_peg_214.
- H+ + Phosphate + Cis-tetradec-7-enoyl-[acyl-carrier protein] (n-C14:1) → Acyl carrier protein + Tetradecanoyl-phosphate (n-C14:1) in the cytosol. Acyl-(acyl carrier protein):phosphate acyltransferase (C14:1), encoded by SEED_fig_6666666_304719_peg_532.
- Glycerol 3-phosphate + Tetradecanoyl-phosphate (n-C14:1) → 1-tetradec-7-enoyl-sn-glycerol 3-phosphate + H+ + Phosphate in the cytosol. Acyl-phosphate:glycerol-3-phosphate acyltransferase (C14:1), no gene assigned.
- 1-tetradec-7-enoyl-sn-glycerol 3-phosphate + Cis-tetradec-7-enoyl-[acyl-carrier protein] (n-C14:1) → Acyl carrier protein + 1,2-ditetradec-7-enoyl-sn-glycerol 3-phosphate in the cytosol. 1-tetradec-7-enoyl-sn-glycerol 3-phosphate O-acyltransferase (n-C14:1) (EC 2.3.1.51), encoded by SEED_fig_6666666_304719_peg_1551 or SEED_fig_6666666_304719_peg_1874 or SEED_fig_6666666_304719_peg_2555.
- CTP + H+ + 1,2-ditetradec-7-enoyl-sn-glycerol 3-phosphate → CDP-1,2-ditetradec-7-enoylglycerol + Diphosphate in the cytosol. CDP-diacylglycerol synthetase (n-C14:1) (EC 2.7.7.41), no gene assigned.
- CDP-1,2-ditetradec-7-enoylglycerol + Glycerol 3-phosphate → CMP + H+ + Phosphatidylglycerophosphate (ditetradec-7-enoyl, n-C14:1) in the cytosol. Phosphatidylglycerol synthase (n-C14:1), no gene assigned.
- CDP-1,2-ditetradec-7-enoylglycerol + L-Serine → CMP + H+ + Phosphatidylserine (ditetradec-7-enoyl, n-C14:1) in the cytosol. Phosphatidylserine syntase (n-C14:1), no gene assigned.
- H+ + Phosphatidylserine (ditetradec-7-enoyl, n-C14:1) → CO2 + Phosphatidylethanolamine (ditetradec-7-enoyl, n-C14:1) in the cytosol. Phosphatidylserine decarboxylase (n-C14:1), encoded by SEED_fig_6666666_304719_peg_214.
- H+ + Palmitoyl-ACP (n-C16:0ACP) + Phosphate → Acyl carrier protein + Hexadecanoyl-phosphate (n-C16:0) in the cytosol. Acyl-(acyl carrier protein):phosphate acyltransferase (C16:0), encoded by SEED_fig_6666666_304719_peg_532.
- Glycerol 3-phosphate + Hexadecanoyl-phosphate (n-C16:0) → 1-hexadecanoyl-sn-glycerol 3-phosphate + H+ + Phosphate in the cytosol. Acyl-phosphate:glycerol-3-phosphate acyltransferase (C16:0), no gene assigned.
- 1-hexadecanoyl-sn-glycerol 3-phosphate + Palmitoyl-ACP (n-C16:0ACP) → Acyl carrier protein + 1,2-dihexadecanoyl-sn-glycerol 3-phosphate in the cytosol. 1-hexadecanoyl-sn-glycerol 3-phosphate O-acyltransferase (n-C16:0) (EC 2.3.1.51), encoded by SEED_fig_6666666_304719_peg_1551 or SEED_fig_6666666_304719_peg_1874 or SEED_fig_6666666_304719_peg_2555 or SEED_fig_6666666_304719_peg_3158.
- CTP + H+ + 1,2-dihexadecanoyl-sn-glycerol 3-phosphate → CDP-1,2-dihexadecanoylglycerol + Diphosphate in the cytosol. CDP-diacylglycerol synthetase (n-C16:0) (EC 2.7.7.41), encoded by SEED_fig_6666666_304719_peg_3337.
- CDP-1,2-dihexadecanoylglycerol + Glycerol 3-phosphate → CMP + H+ + Phosphatidylglycerophosphate (dihexadecanoyl, n-C16:0) in the cytosol. Phosphatidylglycerol synthase (n-C16:0) (EC 2.7.8.5), no gene assigned.
- H2O + Phosphatidylglycerophosphate (dihexadecanoyl, n-C16:0) → Phosphatidylglycerol (dihexadecanoyl, n-C16:0) + Phosphate in the cytosol. Phosphatidylglycerol phosphate phosphatase (n-C16:0) (EC 3.1.3.27), no gene assigned.
- CDP-1,2-dihexadecanoylglycerol + L-Serine → CMP + H+ + Phosphatidylserine (dihexadecanoyl, n-C16:0) in the cytosol. Phosphatidylserine syntase (n-C16:0) (EC 2.7.8.8), encoded by SEED_fig_6666666_304719_peg_2717.
- H+ + Phosphatidylserine (dihexadecanoyl, n-C16:0) → CO2 + Phosphatidylethanolamine (dihexadecanoyl, n-C16:0) in the cytosol. Phosphatidylserine decarboxylase (n-C16:0) (EC 4.1.1.65), encoded by SEED_fig_6666666_304719_peg_214.
- H+ + Cis-hexadec-9-enoyl-[acyl-carrier protein] (n-C16:1) + Phosphate → Acyl carrier protein + Hexadecanoyl-phosphate (n-C16:1) in the cytosol. Acyl-(acyl carrier protein):phosphate acyltransferase (C16:1), encoded by SEED_fig_6666666_304719_peg_532.
- Glycerol 3-phosphate + Hexadecanoyl-phosphate (n-C16:1) → 1-hexadec-9-enoyl-sn-glycerol 3-phosphate + H+ + Phosphate in the cytosol. Acyl-phosphate:glycerol-3-phosphate acyltransferase (C16:1), no gene assigned.
- 1-hexadec-9-enoyl-sn-glycerol 3-phosphate + Cis-hexadec-9-enoyl-[acyl-carrier protein] (n-C16:1) → Acyl carrier protein + 1,2-dihexadec-9-enoyl-sn-glycerol 3-phosphate in the cytosol. 1-hexadec-7-enoyl-sn-glycerol 3-phosphate O-acyltransferase (n-C16:1) (EC 2.3.1.51), encoded by SEED_fig_6666666_304719_peg_1551 or SEED_fig_6666666_304719_peg_1874 or SEED_fig_6666666_304719_peg_2555.
- CTP + H+ + 1,2-dihexadec-9-enoyl-sn-glycerol 3-phosphate → CDP-1,2-dihexadec-9-enoylglycerol + Diphosphate in the cytosol. CDP-diacylglycerol synthetase (n-C16:1) (EC 2.7.7.41), encoded by SEED_fig_6666666_304719_peg_3337.
- CDP-1,2-dihexadec-9-enoylglycerol + Glycerol 3-phosphate → CMP + H+ + Phosphatidylglycerophosphate (dihexadec-9-enoyl, n-C16:1) in the cytosol. Phosphatidylglycerol synthase (n-C16:1) (EC 2.7.8.5), no gene assigned.
- H2O + Phosphatidylglycerophosphate (dihexadec-9-enoyl, n-C16:1) → Phosphatidylglycerol (dihexadec-9-enoyl, n-C16:1) + Phosphate in the cytosol. Phosphatidylglycerol phosphate phosphatase (n-C16:1) (EC 3.1.3.27), no gene assigned.
- CDP-1,2-dihexadec-9-enoylglycerol + L-Serine → CMP + H+ + Phosphatidylserine (dihexadec-9-enoyl, n-C16:1) in the cytosol. Phosphatidylserine syntase (n-C16:1) (EC 2.7.8.8), encoded by SEED_fig_6666666_304719_peg_2717.
- H+ + Phosphatidylserine (dihexadec-9-enoyl, n-C16:1) → CO2 + Phosphatidylethanolamine (dihexadec-9enoyl, n-C16:1) in the cytosol. Phosphatidylserine decarboxylase (n-C16:1) (EC 4.1.1.65), encoded by SEED_fig_6666666_304719_peg_214.
- H+ + Octadecanoyl-ACP (n-C18:0ACP) + Phosphate → Acyl carrier protein + Octadecanoyl-phosphate (n-C18:0) in the cytosol. Acyl-(acyl carrier protein):phosphate acyltransferase (C18:0), encoded by SEED_fig_6666666_304719_peg_532.
- Glycerol 3-phosphate + Octadecanoyl-phosphate (n-C18:0) → 1-octadecanoyl-sn-glycerol 3-phosphate + H+ + Phosphate in the cytosol. Acyl-phosphate:glycerol-3-phosphate acyltransferase (C18:0), no gene assigned.
- 1-octadecanoyl-sn-glycerol 3-phosphate + Octadecanoyl-ACP (n-C18:0ACP) → Acyl carrier protein + 1,2-dioctadecanoyl-sn-glycerol 3-phosphate in the cytosol. 1-octadecanoyl-sn-glycerol 3-phosphate O-acyltransferase (n-C18:0) (EC 2.3.1.51), encoded by SEED_fig_6666666_304719_peg_1551 or SEED_fig_6666666_304719_peg_1874 or SEED_fig_6666666_304719_peg_2555.
- CTP + H+ + 1,2-dioctadecanoyl-sn-glycerol 3-phosphate → CDP-1,2-dioctadecanoylglycerol + Diphosphate in the cytosol. CDP-diacylglycerol synthetase (n-C18:0) (EC 2.7.7.41), encoded by SEED_fig_6666666_304719_peg_3337.
- CDP-1,2-dioctadecanoylglycerol + Glycerol 3-phosphate → CMP + H+ + Phosphatidylglycerophosphate (dioctadecanoyl, n-C18:0) in the cytosol. Phosphatidylglycerol synthase (n-C18:0) (EC 2.7.8.5), no gene assigned.
- H2O + Phosphatidylglycerophosphate (dioctadecanoyl, n-C18:0) → Phosphatidylglycerol (dioctadecanoyl, n-C18:0) + Phosphate in the cytosol. Phosphatidylglycerol phosphate phosphatase (n-C18:0) (EC 3.1.3.27), no gene assigned.
- CDP-1,2-dioctadecanoylglycerol + L-Serine → CMP + H+ + Phosphatidylserine (dioctadecanoyl, n-C18:0) in the cytosol. Phosphatidylserine syntase (n-C18:0) (EC 2.7.8.8), encoded by SEED_fig_6666666_304719_peg_2717.
- H+ + Phosphatidylserine (dioctadecanoyl, n-C18:0) → CO2 + Phosphatidylethanolamine (dioctadecanoyl, n-C18:0) in the cytosol. Phosphatidylserine decarboxylase (n-C18:0) (EC 4.1.1.65), encoded by SEED_fig_6666666_304719_peg_214.
- H+ + Cis-octadec-11-enoyl-[acyl-carrier protein] (n-C18:1) + Phosphate → Acyl carrier protein + Octadecanoyl-phosphate (n-C18:1) in the cytosol. Acyl-(acyl carrier protein):phosphate acyltransferase (C18:1), encoded by SEED_fig_6666666_304719_peg_532.
- Glycerol 3-phosphate + Octadecanoyl-phosphate (n-C18:1) → 1-octadec-11-enoyl-sn-glycerol 3-phosphate + H+ + Phosphate in the cytosol. Acyl-phosphate:glycerol-3-phosphate acyltransferase (C18:1), no gene assigned.
- 1-octadec-11-enoyl-sn-glycerol 3-phosphate + Cis-octadec-11-enoyl-[acyl-carrier protein] (n-C18:1) → Acyl carrier protein + 1,2-dioctadec-11-enoyl-sn-glycerol 3-phosphate in the cytosol. 1-octadec-7-enoyl-sn-glycerol 3-phosphate O-acyltransferase (n-C18:1) (EC 2.3.1.51), encoded by SEED_fig_6666666_304719_peg_1551 or SEED_fig_6666666_304719_peg_1874 or SEED_fig_6666666_304719_peg_2555.
- CTP + H+ + 1,2-dioctadec-11-enoyl-sn-glycerol 3-phosphate → CDP-1,2-dioctadec-11-enoylglycerol + Diphosphate in the cytosol. CDP-diacylglycerol synthetase (n-C18:1) (EC 2.7.7.41), encoded by SEED_fig_6666666_304719_peg_3337.
- CDP-1,2-dioctadec-11-enoylglycerol + Glycerol 3-phosphate → CMP + H+ + Phosphatidylglycerophosphate (dioctadec-11-enoyl, n-C18:1) in the cytosol. Phosphatidylglycerol synthase (n-C18:1) (EC 2.7.8.5), no gene assigned.
- H2O + Phosphatidylglycerophosphate (dioctadec-11-enoyl, n-C18:1) → Phosphatidylglycerol (dioctadec-11-enoyl, n-C18:1) + Phosphate in the cytosol. Phosphatidylglycerol phosphate phosphatase (n-C18:1) (EC 3.1.3.27), no gene assigned.
- CDP-1,2-dioctadec-11-enoylglycerol + L-Serine → CMP + H+ + Phosphatidylserine (dioctadec-11-enoyl, n-C18:1) in the cytosol. Phosphatidylserine syntase (n-C18:1) (EC 2.7.8.8), encoded by SEED_fig_6666666_304719_peg_2717.
- H+ + Phosphatidylserine (dioctadec-11-enoyl, n-C18:1) → CO2 + Phosphatidylethanolamine (dioctadec-11-enoyl, n-C18:1) in the cytosol. Phosphatidylserine decarboxylase (n-C18:1) (EC 4.1.1.65), encoded by SEED_fig_6666666_304719_peg_214.
- Acetol + H+ + NADH → (R)-Propane-1,2-diol + NAD+ in the cytosol. Aldose reductase (acetol), no gene assigned.
- 1,2-Diacyl-sn-glycerol (dihexadec-9-enoyl, n-C16:1) + ATP → ADP + H+ + 1,2-dihexadec-9-enoyl-sn-glycerol 3-phosphate in the cytosol. Diacylglycerol kinase (n-C16:1), no gene assigned.
- Sn-Glycero-3-phosphocholine + H2O → Choline + Glycerol 3-phosphate + H+ in the cytosol. Glycerophosphodiester phosphodiesterase (Glycerophosphocholine) (EC 3.1.4.46), encoded by SEED_fig_6666666_304719_peg_1266 or SEED_fig_6666666_304719_peg_300.
- Dodecanoyl-ACP (n-C12:0ACP) + Glycerol 3-phosphate → 1-dodecanoyl-sn-glycerol 3-phosphate + Acyl carrier protein in the cytosol. Glycerol-3-phosphate acyltransferase (C12:0) (EC 2.3.1.15), encoded by SEED_fig_6666666_304719_peg_532.
- Glycerol 3-phosphate + Myristoyl-ACP (n-C14:0ACP) → 1-tetradecanoyl-sn-glycerol 3-phosphate + Acyl carrier protein in the cytosol. Glycerol-3-phosphate acyltransferase (C14:0) (EC 2.3.1.15), encoded by SEED_fig_6666666_304719_peg_532.
- Glycerol 3-phosphate + Cis-tetradec-7-enoyl-[acyl-carrier protein] (n-C14:1) → 1-tetradec-7-enoyl-sn-glycerol 3-phosphate + Acyl carrier protein in the cytosol. Glycerol-3-phosphate acyltransferase (C14:1) (EC 2.3.1.15), encoded by SEED_fig_6666666_304719_peg_532.
- Glycerol 3-phosphate + Palmitoyl-ACP (n-C16:0ACP) → 1-hexadecanoyl-sn-glycerol 3-phosphate + Acyl carrier protein in the cytosol. Glycerol-3-phosphate acyltransferase (C16:0) (EC 2.3.1.15), encoded by SEED_fig_6666666_304719_peg_2287 or SEED_fig_6666666_304719_peg_532.
- Glycerol 3-phosphate + Cis-hexadec-9-enoyl-[acyl-carrier protein] (n-C16:1) → 1-hexadec-9-enoyl-sn-glycerol 3-phosphate + Acyl carrier protein in the cytosol. Glycerol-3-phosphate acyltransferase (C16:1) (EC 2.3.1.15), encoded by SEED_fig_6666666_304719_peg_2287 or SEED_fig_6666666_304719_peg_532.
- Glycerol 3-phosphate + Octadecanoyl-ACP (n-C18:0ACP) → 1-octadecanoyl-sn-glycerol 3-phosphate + Acyl carrier protein in the cytosol. Glycerol-3-phosphate acyltransferase (C18:0) (EC 2.3.1.15), encoded by SEED_fig_6666666_304719_peg_2287 or SEED_fig_6666666_304719_peg_532.
- Glycerol 3-phosphate + Cis-octadec-11-enoyl-[acyl-carrier protein] (n-C18:1) → 1-octadec-11-enoyl-sn-glycerol 3-phosphate + Acyl carrier protein in the cytosol. Glycerol-3-phosphate acyltransferase (C18:1) (EC 2.3.1.15), encoded by SEED_fig_6666666_304719_peg_2287 or SEED_fig_6666666_304719_peg_532.
- Glycerol 3-phosphate + NAD+ ⇌ Dihydroxyacetone phosphate + H+ + NADH in the cytosol. Glycerol-3-phosphate dehydrogenase (NAD) (EC 1.1.1.94), encoded by SEED_fig_6666666_304719_peg_2946.
- Glycerol 3-phosphate + Menaquinone 7 → Dihydroxyacetone phosphate + Menaquinol 7 in the cytosol. Glycerol 3 phosphate dehydrogenase  menaquinone 7, encoded by SEED_fig_6666666_304719_peg_2939.
- Sn-Glycero-3-phosphocholine + H2O → Choline + Glycerol 3-phosphate + H+ in the periplasm. Glycerophosphodiester phosphodiesterase (Glycerophosphocholine) (EC 3.1.4.46), encoded by SEED_fig_6666666_304719_peg_1266.
- Glycerophosphoserine + H2O → Glycerol 3-phosphate + H+ + L-Serine in the cytosol. Glycerophosphodiester phosphodiesterase (Glycerophosphoserine) (EC 3.1.4.46), encoded by SEED_fig_6666666_304719_peg_1266 or SEED_fig_6666666_304719_peg_300.
- Glycerophosphoserine + H2O → Glycerol 3-phosphate + H+ + L-Serine in the periplasm. Glycerophosphodiester phosphodiesterase (Glycerophosphoserine) (EC 3.1.4.46), encoded by SEED_fig_6666666_304719_peg_1266.
- Glycerophosphoglycerol + H2O → Glycerol + Glycerol 3-phosphate + H+ in the cytosol. Glycerophosphodiester phosphodiesterase (Glycerophosphoglycerol) (EC 3.1.4.46), encoded by SEED_fig_6666666_304719_peg_1266 or SEED_fig_6666666_304719_peg_300.
- Sn-Glycero-3-phospho-1-inositol + H2O → Glycerol 3-phosphate + H+ + Myo-Inositol in the cytosol. Glycerophosphodiester phosphodiesterase (Glycerophosphoinositol) (EC 3.1.4.44), encoded by SEED_fig_6666666_304719_peg_1266 or SEED_fig_6666666_304719_peg_300.
- Sn-Glycero-3-phospho-1-inositol + H2O → Glycerol 3-phosphate + H+ + Myo-Inositol in the periplasm. Glycerophosphodiester phosphodiesterase (Glycerophosphoinositol) (EC 3.1.4.44), encoded by SEED_fig_6666666_304719_peg_1266.
- 2-Acyl-sn-glycero-3-phosphoethanolamine (n-C16:0) + H2O → Sn-Glycero-3-phosphoethanolamine + H+ + Hexadecanoate (n-C16:0) in the cytosol. Lysophospholipase L2 (2-acylglycerophosphoethanolamine, n-C16:0) (EC 3.1.1.5), encoded by SEED_fig_6666666_304719_peg_826.
- Sn-Glycero-3-phosphoethanolamine + H2O → Ethanolamine + Glycerol 3-phosphate + H+ in the cytosol. Glycerophosphodiester phosphodiesterase (Glycerophosphoethanolamine) (EC 3.1.4.46), encoded by SEED_fig_6666666_304719_peg_1266 or SEED_fig_6666666_304719_peg_300.
- 2-Acyl-sn-glycero-3-phosphoethanolamine (n-C18:0) + H2O → Sn-Glycero-3-phosphoethanolamine + H+ + Octadecanoate (n-C18:0) in the cytosol. Lysophospholipase L2 (2-acylglycerophosphoethanolamine, n-C18:0) (EC 3.1.1.5), encoded by SEED_fig_6666666_304719_peg_826.
- H2O + Phosphatidylglycerophosphate (didodecanoyl, n-C12:0) → Phosphatidylglycerol (didodecanoyl, n-C12:0) + Phosphate in the periplasm. Phosphatidylglycerol phosphate phosphatase (periplasm, n-C14:0) (EC 3.1.3.27), no gene assigned.
- H2O + Phosphatidylglycerol (didodecanoyl, n-C12:0) → 1-Acyl-sn-glycero-3-phosphoglycerol (n-C12:0) + Dodecanoate (n-C12:0) + H+ in the periplasm. Phospholipase A2 (phosphatidylglycerol, n-C12:0) (periplasm), no gene assigned.
- 1-Acyl-sn-glycero-3-phosphoglycerol (n-C12:0) + H2O → Dodecanoate (n-C12:0) + Glycerophosphoglycerol + H+ in the periplasm. Lysophospholipase L1 (2-acylglycerophosphoglycerol, n-C12:0) (periplasm), encoded by SEED_fig_6666666_304719_peg_1155.
- Glycerophosphoglycerol + H2O → Glycerol + Glycerol 3-phosphate + H+ in the periplasm. Glycerophosphodiester phosphodiesterase (Glycerophosphoglycerol) (EC 3.1.4.46), encoded by SEED_fig_6666666_304719_peg_1266.
- H2O + Phosphatidylglycerophosphate (ditetradecanoyl, n-C14:0) → Phosphatidylglycerol (ditetradecanoyl, n-C14:0) + Phosphate in the periplasm. Phosphatidylglycerol phosphate phosphatase (periplasm, n-C14:0), no gene assigned.
- H2O + Phosphatidylglycerol (ditetradecanoyl, n-C14:0) → 1-Acyl-sn-glycero-3-phosphoglycerol (n-C14:0) + H+ + Tetradecanoate (n-C14:0) in the periplasm. Phospholipase A2 (phosphatidylglycerol, n-C14:0) (periplasm), no gene assigned.
- 1-Acyl-sn-glycero-3-phosphoglycerol (n-C14:0) + H2O → Glycerophosphoglycerol + H+ + Tetradecanoate (n-C14:0) in the periplasm. Lysophospholipase L1 (2-acylglycerophosphoglycerol, n-C14:0) (periplasm), encoded by SEED_fig_6666666_304719_peg_1155.
- H2O + Phosphatidylglycerophosphate (ditetradec-7-enoyl, n-C14:1) → Phosphatidylglycerol (ditetradec-7-enoyl, n-C14:1) + Phosphate in the periplasm. Phosphatidylglycerol phosphate phosphatase (periplasm, n-C14:1), no gene assigned.
- H2O + Phosphatidylglycerol (ditetradec-7-enoyl, n-C14:1) → 2-Acyl-sn-glycero-3-phosphoglycerol (n-C14:1) + H+ + Tetradecenoate (n-C14:1) in the periplasm. Phospholipase A1 (phosphatidylglycerol, n-C14:1) (periplasm), no gene assigned.
- H2O + Phosphatidylglycerol (ditetradec-7-enoyl, n-C14:1) → 1-Acyl-sn-glycero-3-phosphoglycerol (n-C14:1) + H+ + Tetradecenoate (n-C14:1) in the periplasm. Phospholipase A2 (phosphatidylglycerol, n-C14:1) (periplasm), no gene assigned.
- 1-Acyl-sn-glycero-3-phosphoglycerol (n-C14:1) + H2O → Glycerophosphoglycerol + H+ + Tetradecenoate (n-C14:1) in the periplasm. Lysophospholipase L1 (2-acylglycerophosphoglycerol, n-C14:1) (periplasm), encoded by SEED_fig_6666666_304719_peg_1155.
- H2O + Phosphatidylglycerophosphate (dihexadecanoyl, n-C16:0) → Phosphatidylglycerol (dihexadecanoyl, n-C16:0) + Phosphate in the periplasm. Phosphatidylglycerol phosphate phosphatase (periplasm, n-C16:0) (EC 3.1.3.27), no gene assigned.
- H2O + Phosphatidylglycerol (dihexadecanoyl, n-C16:0) → 1-Acyl-sn-glycero-3-phosphoglycerol (n-C16:0) + H+ + Hexadecanoate (n-C16:0) in the periplasm. Phospholipase A2 (phosphatidylglycerol, n-C16:0) (periplasm), no gene assigned.
- 1-Acyl-sn-glycero-3-phosphoglycerol (n-C16:0) + H2O → Glycerophosphoglycerol + H+ + Hexadecanoate (n-C16:0) in the periplasm. Lysophospholipase L1 (2-acylglycerophosphoglycerol, n-C16:0) (periplasm), encoded by SEED_fig_6666666_304719_peg_1155.
- H2O + Phosphatidylglycerophosphate (dihexadec-9-enoyl, n-C16:1) → Phosphatidylglycerol (dihexadec-9-enoyl, n-C16:1) + Phosphate in the periplasm. Phosphatidylglycerol phosphate phosphatase (periplasm, n-C16:1) (EC 3.1.3.27), no gene assigned.
- H2O + Phosphatidylglycerol (dihexadec-9-enoyl, n-C16:1) → 1-Acyl-sn-glycero-3-phosphoglycerol (n-C16:1) + H+ + Hexadecenoate (n-C16:1) in the periplasm. Phospholipase A2 (phosphatidylglycerol, n-C16:1) (periplasm), no gene assigned.
- 1-Acyl-sn-glycero-3-phosphoglycerol (n-C16:1) + H2O → Glycerophosphoglycerol + H+ + Hexadecenoate (n-C16:1) in the periplasm. Lysophospholipase L1 (2-acylglycerophosphoglycerol, n-C16:1) (periplasm), encoded by SEED_fig_6666666_304719_peg_1155.
- H2O + Phosphatidylglycerophosphate (dioctadecanoyl, n-C18:0) → Phosphatidylglycerol (dioctadecanoyl, n-C18:0) + Phosphate in the periplasm. Phosphatidylglycerol phosphate phosphatase (periplasm, n-C18:0) (EC 3.1.3.27), no gene assigned.
- H2O + Phosphatidylglycerol (dioctadecanoyl, n-C18:0) → 1-Acyl-sn-glycero-3-phosphoglycerol (n-C18:0) + H+ + Octadecanoate (n-C18:0) in the periplasm. Phospholipase A2 (phosphatidylglycerol, n-C18:0) (periplasm), no gene assigned.
- 1-Acyl-sn-glycero-3-phosphoglycerol (n-C18:0) + H2O → Glycerophosphoglycerol + H+ + Octadecanoate (n-C18:0) in the periplasm. Lysophospholipase L1 (2-acylglycerophosphoglycerol, n-C18:0) (periplasm), encoded by SEED_fig_6666666_304719_peg_1155.
- H2O + Phosphatidylglycerophosphate (dioctadec-11-enoyl, n-C18:1) → Phosphatidylglycerol (dioctadec-11-enoyl, n-C18:1) + Phosphate in the periplasm. Phosphatidylglycerol phosphate phosphatase (periplasm, n-C18:1) (EC 3.1.3.27), no gene assigned.
- H2O + Phosphatidylglycerol (dioctadec-11-enoyl, n-C18:1) → 1-Acyl-sn-glycero-3-phosphoglycerol (n-C18:1) + H+ + Octadecenoate (n-C18:1) in the periplasm. Phospholipase A2 (phosphatidylglycerol, n-C18:1) (periplasm), no gene assigned.
- 1-Acyl-sn-glycero-3-phosphoglycerol (n-C18:1) + H2O → Glycerophosphoglycerol + H+ + Octadecenoate (n-C18:1) in the periplasm. Lysophospholipase L1 (2-acylglycerophosphoglycerol, n-C18:1) (periplasm), encoded by SEED_fig_6666666_304719_peg_1155.
- H2O + Phosphatidylethanolamine (dihexadecanoyl, n-C16:0) → 2-Acyl-sn-glycero-3-phosphoethanolamine (n-C16:0) + H+ + Hexadecanoate (n-C16:0) in the periplasm. Phospholipase A1 (phosphatidylethanolamine, n-C16:0) (periplasm) (EC 3.1.1.32), no gene assigned.
- H2O + Phosphatidylethanolamine (dioctadecanoyl, n-C18:0) → 2-Acyl-sn-glycero-3-phosphoethanolamine (n-C18:0) + H+ + Octadecanoate (n-C18:0) in the periplasm. Phospholipase A1 (phosphatidylethanolamine, n-C18:0) (periplasm) (EC 3.1.1.32), no gene assigned.
- H2O + 1,2-didodecanoyl-sn-glycerol 3-phosphate → 1-dodecanoyl-sn-glycerol 3-phosphate + Dodecanoate (n-C12:0) + H+ in the periplasm. Phospholipase A2 (phosphatidate, n-C12:0) (periplasm) (EC 3.1.1.4), no gene assigned.
- 1-dodecanoyl-sn-glycerol 3-phosphate + H2O → Dodecanoate (n-C12:0) + Glycerol 3-phosphate + H+ in the periplasm. Lysophospholipase L1 (2-acylglycerophosphotidate, n-C12:0) (periplasm) (EC 3.1.1.5), encoded by SEED_fig_6666666_304719_peg_1155.
- H2O + 1,2-ditetradecanoyl-sn-glycerol 3-phosphate → 1-tetradecanoyl-sn-glycerol 3-phosphate + H+ + Tetradecanoate (n-C14:0) in the periplasm. Phospholipase A2 (phosphatidate, n-C14:0) (periplasm) (EC 3.1.1.4), no gene assigned.
- 1-tetradecanoyl-sn-glycerol 3-phosphate + H2O → Glycerol 3-phosphate + H+ + Tetradecanoate (n-C14:0) in the periplasm. Lysophospholipase L1 (2-acylglycerophosphotidate, n-C14:0) (periplasm) (EC 3.1.1.5), encoded by SEED_fig_6666666_304719_peg_1155.
- H2O + 1,2-ditetradec-7-enoyl-sn-glycerol 3-phosphate → 1-tetradec-7-enoyl-sn-glycerol 3-phosphate + H+ + Tetradecenoate (n-C14:1) in the periplasm. Phospholipase A2 (phosphatidate, n-C14:1) (periplasm) (EC 3.1.1.4), no gene assigned.
- 1-tetradec-7-enoyl-sn-glycerol 3-phosphate + H2O → Glycerol 3-phosphate + H+ + Tetradecenoate (n-C14:1) in the periplasm. Lysophospholipase L1 (2-acylglycerophosphotidate, n-C14:1) (periplasm) (EC 3.1.1.5), encoded by SEED_fig_6666666_304719_peg_1155.
- H2O + 1,2-dihexadecanoyl-sn-glycerol 3-phosphate → 1-hexadecanoyl-sn-glycerol 3-phosphate + H+ + Hexadecanoate (n-C16:0) in the periplasm. Phospholipase A2 (phosphatidate, n-C16:0) (periplasm) (EC 3.1.1.4), no gene assigned.
- 1-hexadecanoyl-sn-glycerol 3-phosphate + H2O → Glycerol 3-phosphate + H+ + Hexadecanoate (n-C16:0) in the periplasm. Lysophospholipase L1 (2-acylglycerophosphotidate, n-C16:0) (periplasm) (EC 3.1.1.5), encoded by SEED_fig_6666666_304719_peg_1155.
- H2O + 1,2-dihexadec-9-enoyl-sn-glycerol 3-phosphate → 1-hexadec-9-enoyl-sn-glycerol 3-phosphate + H+ + Hexadecenoate (n-C16:1) in the periplasm. Phospholipase A2 (phosphatidate, n-C16:1) (periplasm), no gene assigned.
- 1-hexadec-9-enoyl-sn-glycerol 3-phosphate + H2O → Glycerol 3-phosphate + H+ + Hexadecenoate (n-C16:1) in the periplasm. Lysophospholipase L1 (2-acylglycerophosphotidate, n-C16:1) (periplasm), encoded by SEED_fig_6666666_304719_peg_1155.
- H2O + 1,2-dioctadecanoyl-sn-glycerol 3-phosphate → 1-octadecanoyl-sn-glycerol 3-phosphate + H+ + Octadecanoate (n-C18:0) in the periplasm. Phospholipase A2 (phosphatidate, n-C18:0) (periplasm) (EC 3.1.1.4), no gene assigned.
- 1-octadecanoyl-sn-glycerol 3-phosphate + H2O → Glycerol 3-phosphate + H+ + Octadecanoate (n-C18:0) in the periplasm. Lysophospholipase L1 (2-acylglycerophosphotidate, n-C18:0) (periplasm) (EC 3.1.1.5), encoded by SEED_fig_6666666_304719_peg_1155.
- H2O + 1,2-dioctadec-11-enoyl-sn-glycerol 3-phosphate → 1-octadec-11-enoyl-sn-glycerol 3-phosphate + H+ + Octadecenoate (n-C18:1) in the periplasm. Phospholipase A2 (phosphatidate, n-C18:1) (periplasm), no gene assigned.
- 1-octadec-11-enoyl-sn-glycerol 3-phosphate + H2O → Glycerol 3-phosphate + H+ + Octadecenoate (n-C18:1) in the periplasm. Lysophospholipase L1 (2-acylglycerophosphotidate, n-C18:1) (periplasm), encoded by SEED_fig_6666666_304719_peg_1155.
- H2O + Phosphatidylethanolamine (didodecanoyl, n-C12:0) → 1-Acyl-sn-glycero-3-phosphoethanolamine (n-C12:0) + Dodecanoate (n-C12:0) + H+ in the periplasm. Phospholipase A2 (phosphatidylethanolamine, n-C12:0) (periplasm), no gene assigned.
- 1-Acyl-sn-glycero-3-phosphoethanolamine (n-C12:0) + H2O → Dodecanoate (n-C12:0) + Sn-Glycero-3-phosphoethanolamine + H+ in the periplasm. Lysophospholipase L1 (2-acylglycerophosphoethanolamine, n-C12:0) (periplasm), encoded by SEED_fig_6666666_304719_peg_1155.
- Sn-Glycero-3-phosphoethanolamine + H2O → Ethanolamine + Glycerol 3-phosphate + H+ in the periplasm. Glycerophosphodiester phosphodiesterase (Glycerophosphoethanolamine) (EC 3.1.4.46), encoded by SEED_fig_6666666_304719_peg_1266.
- H2O + Phosphatidylethanolamine (ditetradecanoyl, n-C14:0) → 1-Acyl-sn-glycero-3-phosphoethanolamine (n-C14:0) + H+ + Tetradecanoate (n-C14:0) in the periplasm. Phospholipase A2 (phosphatidylethanolamine, n-C14:0) (periplasm), no gene assigned.
- 1-Acyl-sn-glycero-3-phosphoethanolamine (n-C14:0) + H2O → Sn-Glycero-3-phosphoethanolamine + H+ + Tetradecanoate (n-C14:0) in the periplasm. Lysophospholipase L1 (2-acylglycerophosphoethanolamine, n-C14:0) (periplasm), encoded by SEED_fig_6666666_304719_peg_1155.
- H2O + Phosphatidylethanolamine (ditetradec-7-enoyl, n-C14:1) → 1-Acyl-sn-glycero-3-phosphoethanolamine (n-C14:1) + H+ + Tetradecenoate (n-C14:1) in the periplasm. Phospholipase A2 (phosphatidylethanolamine, n-C14:1) (periplasm), no gene assigned.
- 1-Acyl-sn-glycero-3-phosphoethanolamine (n-C14:1) + H2O → Sn-Glycero-3-phosphoethanolamine + H+ + Tetradecenoate (n-C14:1) in the periplasm. Lysophospholipase L1 (2-acylglycerophosphoethanolamine, n-C14:1) (periplasm), encoded by SEED_fig_6666666_304719_peg_1155.
- H2O + Phosphatidylethanolamine (dioctadec-11-enoyl, n-C18:1) → 1-Acyl-sn-glycero-3-phosphoethanolamine (n-C18:1) + H+ + Octadecenoate (n-C18:1) in the periplasm. Phospholipase A2 (phosphatidylethanolamine, n-C18:1) (periplasm), no gene assigned.
- 1-Acyl-sn-glycero-3-phosphoethanolamine (n-C18:1) + H2O → Sn-Glycero-3-phosphoethanolamine + H+ + Octadecenoate (n-C18:1) in the periplasm. Lysophospholipase L1 (2-acylglycerophosphoethanolamine, n-C18:1) (periplasm), encoded by SEED_fig_6666666_304719_peg_1155.

Genes: SEED_fig_6666666_304719_peg_532, SEED_fig_6666666_304719_peg_1551, SEED_fig_6666666_304719_peg_1874, SEED_fig_6666666_304719_peg_2555, SEED_fig_6666666_304719_peg_3158, SEED_fig_6666666_304719_peg_3337, SEED_fig_6666666_304719_peg_2287, SEED_fig_6666666_304719_peg_2946, SEED_fig_6666666_304719_peg_2939, SEED_fig_6666666_304719_peg_1266, SEED_fig_6666666_304719_peg_300, SEED_fig_6666666_304719_peg_1155, SEED_fig_6666666_304719_peg_826, SEED_fig_6666666_304719_peg_214, SEED_fig_6666666_304719_peg_2717